HB (cumbof/muODE): tetrahydrofolate biosynthesis
Organism: an organism or community that the file does not name
10 reactions and 3 genes.

1. 10-Formyltetrahydrofolate:L-glutamate ligase (ADP-forming) (rxn01210_c0), EC 6.3.2.12
   ATP + L-Glutamate + 10-Formyltetrahydrofolate → Phosphate + H+ + ADP + 10-Formyl-THF-L-glutamate  (cytosol)
   Genes: DS996841_1_702

2. 2-amino-4-hydroxy-6-hydroxymethyl-7,8-dihydropteridine:4-aminobenzoate 2-amino-4-hydroxydihydropteridine-6-methenyltransferase (rxn02200_c0), EC 2.5.1.15
   ABEE + 6-hydroxymethyl dihydropterin → H2O + Dihydropteroate  (cytosol)

3. 7,8-dihydropteroate:L-glutamate ligase (ADP-forming) (rxn01603_c0), EC 6.3.2.12
   ATP + L-Glutamate + Dihydropteroate → Phosphate + H+ + ADP + Dihydrofolate  (cytosol)
   Genes: DS996841_1_702

4. 5,6,7,8-Tetrahydrofolate:NAD+ oxidoreductase (rxn00684_c0), EC 1.5.1.3
   NAD + Tetrahydrofolate ⇌ H+ + NADH + Dihydrofolate  (cytosol)
   Genes: DS996837_1_67 or DS996850_1_117

5. 5,6,7,8-Tetrahydrofolate:NADP+ oxidoreductase (rxn00686_c0), EC 1.5.1.3
   NADP + Tetrahydrofolate ⇌ H+ + NADPH + Dihydrofolate  (cytosol)
   Genes: DS996837_1_67 or DS996850_1_117

6. Dihydrofolate:NAD+ oxidoreductase (rxn01601_c0), EC 1.5.1.3
   NAD + Dihydrofolate ⇌ H+ + NADH + Folate  (cytosol)
   Genes: DS996837_1_67 or DS996850_1_117

7. Dihydrofolate:NADP+ oxidoreductase (rxn01602_c0), EC 1.5.1.3
   H+ + NADPH + Folate → NADP + Dihydrofolate  (cytosol)
   Genes: DS996837_1_67 or DS996850_1_117

8. 5,6,7,8-tetrahydrofolate:NADP+ oxidoreductase (rxn12649_c0), EC 1.5.1.3
   2 H+ + 2 NADPH + Folate → 2 NADP + Tetrahydrofolate  (cytosol)
   Genes: DS996837_1_67 or DS996850_1_117

9. 5,6,7,8-Tetrahydrofolate:NAD+ oxidoreductase (rxn14120_c0), EC 1.5.1.3
   2 H+ + 2 NADH + Folate → 2 NAD + Tetrahydrofolate  (cytosol)
   Genes: DS996837_1_67 or DS996850_1_117

10. 2-amino-4-hydroxy-6-hydroxymethyl-7,8-dihydropteridine-diphosphate:4-aminobenzoate 2-amino-4-hydroxydihydropteridine-6-methenyltransferase (rxn02201_c0), EC 2.5.1.15
   ABEE + 2-Amino-4-hydroxy-6-hydroxymethyl-7-8-dihydropteridinediphosphate → PPi + H+ + Dihydropteroate  (cytosol)

Genes: DS996837_1_67, DS996850_1_117, DS996841_1_702